Benzoate degradation in Pseudomonas sp HPB0071
Subsystem of AGORA2 Pseudomonas sp HPB0071, a genome-scale metabolic model of Pseudomonas sp HPB0071, version 2.01. It holds 9 reactions and 13 genes.
Reactions are grouped by the subsystem they have in other AGORA2 strains.

1. 4-hydroxybenzoate,NADH:oxygen oxidoreductase (3-hydroxylating), EC 1.14.13.2, 1.14.13.33
   4-hydroxybenzoate + H+ + NADPH + O2 → Protocatechuate + H2O + NADP+  (cytoplasm)
   Genes: HMPREF1487_RS15035

2. protocatechuate 3,4-dioxygenase, EC 1.13.11.3
   Protocatechuate + O2 → 3-Carboxy-cis,cis-muconate + 2 H+  (cytoplasm)
   Genes: HMPREF1487_RS04835 or HMPREF1487_RS04840
   MetaNetX MNXR4119

3. 2-Carboxy-2,5-dihydro-5-oxofuran-2-acetate lyase (decyclizing), EC 5.5.1.2
   2-Carboxy-2,5-dihydro-5-oxofuran-2-acetate ⇌ 3-Carboxy-cis,cis-muconate + H+  (cytoplasm)
   Genes: HMPREF1487_RS04770
   MetaNetX MNXR3655

4. 4-carboxymuconolactone decarboxylase, EC 4.1.1.44
   2-Carboxy-2,5-dihydro-5-oxofuran-2-acetate + H+ → 5-Oxo-4,5-dihydrofuran-2-acetate + CO2  (cytoplasm)
   Genes: HMPREF1487_RS04760 or HMPREF1487_RS21165
   MetaNetX MNXR228

5. 3-oxoadipate enol-lactone hydrolase, EC 3.1.1.24
   5-Oxo-4,5-dihydrofuran-2-acetate + H2O → 3-Oxoadipate + H+  (cytoplasm)
   Genes: HMPREF1487_RS04765
   MetaNetX MNXR4008

6. 3-oxoadipate CoA-transferase, EC 2.8.3.6
   3-Oxoadipate + Succinyl-CoA → 3-Oxoadipyl-CoA + Succinate  (cytoplasm)
   Genes: HMPREF1487_RS09275 or HMPREF1487_RS14140 or HMPREF1487_RS09270 or HMPREF1487_RS14135

7. 3-oxoadipyl-CoA thiolase, EC 2.3.1.174
   CoA + 3-Oxoadipyl-CoA → Acetyl-CoA + Succinyl-CoA  (cytoplasm)
   Genes: HMPREF1487_RS04780

8. 4-Hydroxy-4-carboxymethyl-2-oxoglutarate pyruvate-lyase
   2-Hydroxy-4-oxobutane-1,2,4-tricarboxylate ⇌ Oxaloacetate + Pyruvate  (cytoplasm)
   Genes: HMPREF1487_RS18435

9. 4-Hydroxy-4-methyl-2-oxoglutarate pyruvate-lyase
   Parapyruvate ⇌ 2 Pyruvate  (cytoplasm)
   Genes: HMPREF1487_RS18435